Pathway: Biosynthesis of secondary metabolites - Schaalia odontolytica (part 2 of 2)
KEGG pathway soo01110
Organism: Schaalia odontolytica (Prokaryotes > Bacteria > Actinomycetota > Schaalia)
Projected from a reference pathway through KEGG orthologs, so not all of it need apply to this organism.

Further reactions:
* Isopentenyl diphosphate + Geranyl diphosphate <=> 2-cis,6-trans-Farnesyl diphosphate. Geranyl diphosphate + Isopentenyl diphosphate <=> 2-cis,6-trans-Farnesyl diphosphate + Diphosphate (R08528, EC 2.5.1.68). Catalysed by short-chain Z-isoprenyl diphosphate synthase: FBF35_08085.
* Dimethylallyl diphosphate <=> tRNA containing 6-isopentenyladenosine. Dimethylallyl diphosphate + tRNA adenine <=> Diphosphate + tRNA containing 6-isopentenyladenosine (R01122, EC 2.5.1.75). Catalysed by tRNA dimethylallyltransferase: miaA (FBF35_06670).
* Dimethylallyl diphosphate <=> 1-Hydroxy-2-methyl-2-butenyl 4-diphosphate. Dimethylallyl diphosphate + 2 Oxidized ferredoxin + H2O <=> 1-Hydroxy-2-methyl-2-butenyl 4-diphosphate + 2 Reduced ferredoxin + 2 H+ (R08210, EC 1.17.7.4). Catalysed by 4-hydroxy-3-methylbut-2-en-1-yl diphosphate reductase: FBF35_08065.
* Menaquinone <=> Menaquinol. Menaquinone + H+ + NADH <=> Menaquinol + NAD+ (R02964, EC 1.6.5.2). Catalysed by NAD(P)H dehydrogenase (quinone): FBF35_03725; NAD(P)H dehydrogenase (quinone): FBF35_10240.
* 6-Amino-6-deoxyfutalosine <=> Futalosine. 6-Amino-6-deoxyfutalosine + H2O <=> Futalosine + Ammonia (R10695, EC 3.5.4.40). Catalysed by aminodeoxyfutalosine deaminase: FBF35_00350.
* Phylloquinol <=> Phylloquinone. Phylloquinone + NADH + H+ <=> Phylloquinol + NAD+ (R03816, EC 1.6.5.2). Catalysed by NAD(P)H dehydrogenase (quinone): FBF35_03725; NAD(P)H dehydrogenase (quinone): FBF35_10240.
* 2-Oxoglutarate <=> Succinyl-CoA. 2-Oxoglutarate + CoA + NAD+ <=> Succinyl-CoA + CO2 + NADH + H+ (R08549, EC 1.2.1.105). Catalysed by dihydrolipoyl dehydrogenase: lpdA; multifunctional 2-oxoglutarate metabolism enzyme: FBF35_03310.
* L-Glutamate <=> L-Glutamyl 5-phosphate. ATP + L-Glutamate <=> ADP + L-Glutamyl 5-phosphate (R00239, EC 2.7.2.11). Catalysed by glutamate 5-kinase: FBF35_06320.
* Uroporphyrinogen I <=> Coproporphyrinogen I. Uroporphyrinogen I <=> Coproporphyrinogen I + 4 CO2 (R04972, EC 4.1.1.37). Catalysed by uroporphyrinogen decarboxylase: hemE.
* Coproporphyrinogen III <=> Coproporphyrin III. Coproporphyrinogen III + 3 Oxygen <=> Coproporphyrin III + 3 Hydrogen peroxide (R04178, EC 1.3.3.15). Catalysed by protoporphyrinogen/coproporphyrinogen III oxidase: FBF35_00170.
* 3-Phospho-D-glycerate <=> 3-Phospho-D-glyceroyl phosphate. ATP + 3-Phospho-D-glycerate <=> ADP + 3-Phospho-D-glyceroyl phosphate (R01512, EC 2.7.2.3). Catalysed by phosphoglycerate kinase: FBF35_05500.
* 3-Phospho-D-glycerate <=> 3-Phosphonooxypyruvate. 3-Phospho-D-glycerate + NAD+ <=> 3-Phosphonooxypyruvate + NADH + H+ (R01513, EC 1.1.1.95). Catalysed by D-3-phosphoglycerate dehydrogenase / 2-oxoglutarate reductase: serA (FBF35_06615).
* L-Serine <=> Pyruvate. L-Serine <=> Pyruvate + Ammonia (R00220, EC 4.3.1.17, 4.3.1.19). Catalysed by L-serine dehydratase: FBF35_00765; threonine dehydratase: ilvA (FBF35_04395).
* L-Serine <=> O-Phospho-L-serine. O-Phospho-L-serine + H2O <=> L-Serine + Orthophosphate (R00582, EC 3.1.3.3). Catalysed by phosphoserine phosphatase: serB (FBF35_05880).
* O-Phospho-L-serine <=> 3-Phosphonooxypyruvate. O-Phospho-L-serine + 2-Oxoglutarate <=> 3-Phosphonooxypyruvate + L-Glutamate (R04173, EC 2.6.1.52). Catalysed by phosphoserine aminotransferase: FBF35_08915.
* L-Cystathionine <=> L-Homocysteine. L-Cystathionine + H2O <=> L-Homocysteine + Ammonia + Pyruvate (R01286, EC 4.4.1.13). Catalysed by cysteine-S-conjugate beta-lyase: FBF35_03760, FBF35_10265.
* 2-(2'-Methylthio)ethylmalic acid <=> 3-(2'-Methylthio)ethylmalic acid (R08620, EC 4.2.1.170). Catalysed by 3-isopropylmalate/(R)-2-methylmalate dehydratase large subunit: leuC.
* 2-Oxo-5-methylthiopentanoic acid <=> Homomethionine. 2-Oxo-5-methylthiopentanoic acid + L-Amino acid <=> Homomethionine + 2-Oxo acid (R08622, EC 2.6.1.-). Catalysed by branched-chain amino acid aminotransferase: FBF35_03635.
* L-Homocysteine <=> L-Methionine. 5-Methyltetrahydropteroyltri-L-glutamate + L-Homocysteine <=> Tetrahydropteroyltri-L-glutamate + L-Methionine (R04405, EC 2.1.1.14). Catalysed by 5-methyltetrahydropteroyltriglutamate--homocysteine methyltransferase: FBF35_03670, metE (FBF35_04380).
* D-Glycerate <=> 2-Phospho-D-glycerate. D-Glycerate + ATP <=> 2-Phospho-D-glycerate + ADP (R08572, EC 2.7.1.165). Catalysed by glycerate 2-kinase: FBF35_04550.
* 2-Phospho-D-glycerate <=> Phosphoenolpyruvate. 2-Phospho-D-glycerate <=> Phosphoenolpyruvate + H2O (R00658, EC 4.2.1.11). Catalysed by enolase 1/2/3: FBF35_08140.
* 2-Phospho-D-glycerate <=> 3-Phospho-D-glycerate (R01518, EC 5.4.2.11). Catalysed by 2,3-bisphosphoglycerate-dependent phosphoglycerate mutase: FBF35_01275.
* Ammonia <=> L-Glutamine. L-Glutamine + H2O <=> L-Glutamate + Ammonia (R00256, EC 3.5.1.2, 6.3.5.5). Catalysed by carbamoyl-phosphate synthase large subunit: carB; carbamoyl-phosphate synthase small subunit: carA; phosphoribosylformylglycinamidine synthase subunit PurQ / glutaminase: purQ (FBF35_09385).
* L-Proline <=> (S)-1-Pyrroline-5-carboxylate. L-Proline + NAD+ <=> (S)-1-Pyrroline-5-carboxylate + NADH + H+ (R01248, EC 1.5.1.2). Catalysed by pyrroline-5-carboxylate reductase: proC (FBF35_03950).
* L-Proline <=> (S)-1-Pyrroline-5-carboxylate. L-Proline + NADP+ <=> (S)-1-Pyrroline-5-carboxylate + NADPH + H+ (R01251, EC 1.5.1.2). Catalysed by pyrroline-5-carboxylate reductase: proC.
* L-Proline <=> (S)-1-Pyrroline-5-carboxylate. L-Proline + Quinone <=> (S)-1-Pyrroline-5-carboxylate + Hydroquinone (R01253, EC 1.5.5.2). Catalysed by RHH-type transcriptional regulator, proline utilization regulon repressor / proline dehydrogenase / delta 1-pyrroline-5-carboxylate dehydrogenase: FBF35_06420.
* ATP + Glycerol <=> ADP + sn-Glycerol 3-phosphate (R00847, EC 2.7.1.30). Catalysed by glycerol kinase: glpK (FBF35_08975).
* Links sn-Glycerol 3-phosphate and Glycerol. sn-Glycerol 3-phosphate + H2O <=> Glycerol + Orthophosphate (R00841, EC 3.1.3.21). Catalysed by glycerol-1-phosphatase: FBF35_04930.
* Phosphatidate <=> CDP-diacylglycerol. CTP + Phosphatidate <=> Diphosphate + CDP-diacylglycerol (R01799, EC 2.7.7.41). Catalysed by phosphatidate cytidylyltransferase: FBF35_04720.
* CDP-diacylglycerol <=> Phosphatidylcholine. CDP-diacylglycerol + Choline <=> CMP + Phosphatidylcholine (R05794, EC 2.7.8.24). Catalysed by phosphatidylcholine synthase: FBF35_09375.
* Phosphatidate <=> 1-Acyl-sn-glycerol 3-phosphate. Phosphatidate + CoA <=> 1-Acyl-sn-glycerol 3-phosphate + Acyl-CoA (R02241, EC 2.3.1.51). Catalysed by 1-acyl-sn-glycerol-3-phosphate acyltransferase: FBF35_04580.
* 1,2-Diacyl-sn-glycerol <=> Phosphatidate. ATP + 1,2-Diacyl-sn-glycerol <=> ADP + Phosphatidate (R02240, EC 2.7.1.107). Catalysed by diacylglycerol kinase (ATP): FBF35_03810, FBF35_10100.
* Phosphatidylethanolamine <=> Phosphatidyl-N-methylethanolamine. S-Adenosyl-L-methionine + Phosphatidylethanolamine <=> S-Adenosyl-L-homocysteine + Phosphatidyl-N-methylethanolamine (R02056, EC 2.1.1.17). Catalysed by phosphatidylethanolamine/phosphatidyl-N-methylethanolamine N-methyltransferase: FBF35_07240.
* Phosphatidyl-N-methylethanolamine <=> Phosphatidyl-N-dimethylethanolamine. S-Adenosyl-L-methionine + Phosphatidyl-N-methylethanolamine <=> S-Adenosyl-L-homocysteine + Phosphatidyl-N-dimethylethanolamine (R03424, EC 2.1.1.71). Catalysed by phosphatidylethanolamine/phosphatidyl-N-methylethanolamine N-methyltransferase: FBF35_07240.
* Phosphatidyl-N-dimethylethanolamine <=> Phosphatidylcholine. S-Adenosyl-L-methionine + Phosphatidyl-N-dimethylethanolamine <=> S-Adenosyl-L-homocysteine + Phosphatidylcholine (R01320, EC 2.1.1.71). Catalysed by phosphatidylethanolamine/phosphatidyl-N-methylethanolamine N-methyltransferase: FBF35_07240.
* ADP <=> ATP. ATP + NDP <=> ADP + Nucleoside triphosphate (R00331, EC 2.7.4.6). Catalysed by nucleoside-diphosphate kinase: FBF35_06165.
* L-Glutamate 5-semialdehyde <=> L-Glutamyl 5-phosphate. L-Glutamate 5-semialdehyde + Orthophosphate + NADP+ <=> L-Glutamyl 5-phosphate + NADPH + H+ (R03313, EC 1.2.1.41). Catalysed by glutamate-5-semialdehyde dehydrogenase: FBF35_06315.
* sn-Glycerol 3-phosphate <=> Glycerone phosphate. sn-Glycerol 3-phosphate + NAD+ <=> Glycerone phosphate + NADH + H+ (R00842, EC 1.1.1.94). Catalysed by glycerol-3-phosphate dehydrogenase (NAD(P)+): FBF35_03830.
* sn-Glycerol 3-phosphate <=> Glycerone phosphate. sn-Glycerol 3-phosphate + NADP+ <=> Glycerone phosphate + NADPH + H+ (R00844, EC 1.1.1.94). Catalysed by glycerol-3-phosphate dehydrogenase (NAD(P)+): FBF35_03830.
* sn-Glycerol 3-phosphate <=> Glycerone phosphate. sn-Glycerol 3-phosphate + FAD <=> Glycerone phosphate + FADH2 (R00848, EC 1.1.5.3). Catalysed by glycerol-3-phosphate dehydrogenase: glpA (FBF35_06270); glycerol-3-phosphate dehydrogenase subunit B: glpB (FBF35_06265); glycerol-3-phosphate dehydrogenase subunit C: FBF35_06260.
* D-Ribulose 5-phosphate <=> D-Xylulose 5-phosphate (R01529, EC 5.1.3.1). Catalysed by ribulose-phosphate 3-epimerase: rpe (FBF35_05305).
* 2-Polyprenyl-6-methoxy-1,4-benzoquinone <=> 2-Polyprenyl-3-methyl-6-methoxy-1,4-benzoquinone. 2-Polyprenyl-6-methoxy-1,4-benzoquinone + S-Adenosyl-L-methionine <=> 2-Polyprenyl-3-methyl-6-methoxy-1,4-benzoquinone + S-Adenosyl-L-homocysteine (R08774). Catalysed by demethylmenaquinone methyltransferase / 2-methoxy-6-polyprenyl-1,4-benzoquinol methylase: FBF35_01885.
* D-Fructose 6-phosphate <=> D-Fructose 1,6-bisphosphate. ATP + D-Fructose 6-phosphate <=> ADP + D-Fructose 1,6-bisphosphate (R00756, EC 2.7.1.11). Catalysed by 6-phosphofructokinase 1: FBF35_08280.
* D-Fructose 1,6-bisphosphate <=> Glycerone phosphate + D-Glyceraldehyde 3-phosphate (R01068, EC 4.1.2.13). Catalysed by fructose-bisphosphate aldolase, class II: FBF35_01935, fbaA (FBF35_09140).
* D-Glyceraldehyde 3-phosphate <=> Glycerone phosphate (R01015, EC 5.3.1.1). Catalysed by triosephosphate isomerase (TIM): FBF35_05495.
* D-Glyceraldehyde 3-phosphate <=> 3-Phospho-D-glyceroyl phosphate. D-Glyceraldehyde 3-phosphate + Orthophosphate + NAD+ <=> 3-Phospho-D-glyceroyl phosphate + NADH + H+ (R01061, EC 1.2.1.12). Catalysed by glyceraldehyde 3-phosphate dehydrogenase (phosphorylating): gap (FBF35_05505).
* D-Glyceraldehyde 3-phosphate + D-Fructose 6-phosphate <=> D-Erythrose 4-phosphate + D-Xylulose 5-phosphate. D-Fructose 6-phosphate + D-Glyceraldehyde 3-phosphate <=> D-Erythrose 4-phosphate + D-Xylulose 5-phosphate (R01067, EC 2.2.1.1). Catalysed by transketolase: FBF35_05465.
* D-Glyceraldehyde 3-phosphate + Sedoheptulose 7-phosphate <=> D-Xylulose 5-phosphate + D-Ribose 5-phosphate. Sedoheptulose 7-phosphate + D-Glyceraldehyde 3-phosphate <=> D-Ribose 5-phosphate + D-Xylulose 5-phosphate (R01641, EC 2.2.1.1). Catalysed by transketolase: FBF35_05465.
* D-Ribose 5-phosphate <=> 5-Phospho-alpha-D-ribose 1-diphosphate. ATP + D-Ribose 5-phosphate <=> AMP + 5-Phospho-alpha-D-ribose 1-diphosphate (R01049, EC 2.7.6.1). Catalysed by ribose-phosphate pyrophosphokinase: FBF35_02680.
* D-Ribose 5-phosphate <=> D-Ribulose 5-phosphate (R01056, EC 5.3.1.6). Catalysed by ribose 5-phosphate isomerase B: FBF35_03355.
* D-Glyceraldehyde 3-phosphate + Sedoheptulose 7-phosphate <=> D-Erythrose 4-phosphate + D-Fructose 6-phosphate. Sedoheptulose 7-phosphate + D-Glyceraldehyde 3-phosphate <=> D-Erythrose 4-phosphate + D-Fructose 6-phosphate (R08575, EC 2.2.1.2). Catalysed by transaldolase: FBF35_02895.
* D-Fructose 6-phosphate <=> D-Fructose 1,6-bisphosphate. Diphosphate + D-Fructose 6-phosphate <=> Orthophosphate + D-Fructose 1,6-bisphosphate (R00764, EC 2.7.1.90). Catalysed by diphosphate-dependent phosphofructokinase: FBF35_04585.
* L-2-Aminoadipate <=> 2-Oxoadipate. L-2-Aminoadipate + 2-Oxoglutarate <=> 2-Oxoadipate + L-Glutamate (R01939, EC 2.6.1.39). Catalysed by 2-aminoadipate transaminase: FBF35_10395.
* 2-Oxoadipate <=> Glutaryl-CoA. 2-Oxoadipate + CoA + NAD+ <=> Glutaryl-CoA + CO2 + NADH + H+ (R01933, EC 1.2.1.-). Catalysed by dihydrolipoyl dehydrogenase: lpdA.
* Indole <=> L-Tryptophan. L-Serine + Indole <=> L-Tryptophan + H2O (R00674, EC 4.2.1.20). Catalysed by tryptophan synthase alpha chain: FBF35_05635; tryptophan synthase beta chain: trpB.
* Propanoyl-CoA <=> (S)-Methylmalonyl-CoA. ATP + Propanoyl-CoA + HCO3- <=> ADP + Orthophosphate + (S)-Methylmalonyl-CoA (R01859, EC 6.4.1.3). Catalysed by propionyl-CoA carboxylase beta subunit: FBF35_04420; acetyl-CoA/propionyl-CoA/long-chain acyl-CoA carboxylase, biotin carboxylase, biotin carboxyl carrier protein: FBF35_04425.
* Prephenate <=> 3-(4-Hydroxyphenyl)pyruvate. Prephenate + NAD+ <=> 3-(4-Hydroxyphenyl)pyruvate + CO2 + NADH + H+ (R01728, EC 1.3.1.12). Catalysed by prephenate dehydrogenase: FBF35_05435.
* (S)-Malate <=> Fumarate. (S)-Malate <=> Fumarate + H2O (R01082, EC 4.2.1.2). Catalysed by fumarate hydratase, class II: fumC (FBF35_06960).
* D-Glucose 1-phosphate <=> alpha-D-Glucose 6-phosphate (R00959, EC 5.4.2.2). Catalysed by phosphoglucomutase: FBF35_09725.
* alpha-D-Glucose 6-phosphate <=> beta-D-Glucose 6-phosphate (R02739, EC 5.1.3.15, 5.3.1.9). Catalysed by glucose-6-phosphate 1-epimerase: FBF35_07930; glucose-6-phosphate isomerase: FBF35_08275.
* beta-D-Glucose 6-phosphate <=> D-Glucono-1,5-lactone 6-phosphate. beta-D-Glucose 6-phosphate + NADP+ <=> D-Glucono-1,5-lactone 6-phosphate + NADPH + H+ (R02736, EC 1.1.1.363, 1.1.1.49). Catalysed by glucose-6-phosphate 1-dehydrogenase: FBF35_05470.
* D-Glucono-1,5-lactone 6-phosphate <=> 6-Phospho-D-gluconate. D-Glucono-1,5-lactone 6-phosphate + H2O <=> 6-Phospho-D-gluconate (R02035, EC 3.1.1.31). Catalysed by 6-phosphogluconolactonase: pgl (FBF35_05480).
* 6-Phospho-D-gluconate <=> D-Ribulose 5-phosphate. 6-Phospho-D-gluconate + NADP+ <=> D-Ribulose 5-phosphate + CO2 + NADPH + H+ (R01528, EC 1.1.1.44). Catalysed by 6-phosphogluconate dehydrogenase: gndA (FBF35_00110).
* 6-Phospho-D-gluconate <=> D-Ribulose 5-phosphate. 6-Phospho-D-gluconate + NAD+ <=> D-Ribulose 5-phosphate + CO2 + NADH + H+ (R10221, EC 1.1.1.343). Catalysed by 6-phosphogluconate dehydrogenase: gndA.
* beta-D-Glucose 6-phosphate <=> D-Glucono-1,5-lactone 6-phosphate. beta-D-Glucose 6-phosphate + NAD+ <=> D-Glucono-1,5-lactone 6-phosphate + NADH + H+ (R10907, EC 1.1.1.363). Catalysed by glucose-6-phosphate 1-dehydrogenase: FBF35_05470.
* alpha-D-Glucose 6-phosphate <=> beta-D-Fructose 6-phosphate (R02740, EC 5.3.1.9). Catalysed by glucose-6-phosphate isomerase: FBF35_08275.
* alpha-D-Glucose 6-phosphate <=> D-Fructose 6-phosphate (R13199, EC 5.3.1.9). Catalysed by glucose-6-phosphate isomerase: FBF35_08275.
* D-Glucose 1-phosphate <=> D-Glucose 6-phosphate (R08639, EC 5.4.2.2). Catalysed by phosphoglucomutase: FBF35_09725.
* D-Glucose 6-phosphate <=> D-Glucose. ATP + D-Glucose <=> ADP + D-Glucose 6-phosphate (R00299, EC 2.7.1.2). Catalysed by glucokinase: FBF35_01925, FBF35_02125, FBF35_07130.
* D-Glucose 6-phosphate <=> D-Fructose 6-phosphate (R00771, EC 5.3.1.9). Catalysed by glucose-6-phosphate isomerase: FBF35_08275.
* 1D-myo-Inositol 3-phosphate <=> myo-Inositol. 1D-myo-Inositol 3-phosphate + H2O <=> myo-Inositol + Orthophosphate (R01187, EC 3.1.3.25). Catalysed by myo-inositol-1(or 4)-monophosphatase: FBF35_05220.
* myo-Inositol <=> 2,4,6/3,5-Pentahydroxycyclohexanone. myo-Inositol + NAD+ <=> 2,4,6/3,5-Pentahydroxycyclohexanone + NADH + H+ (R01183, EC 1.1.1.18). Catalysed by myo-inositol 2-dehydrogenase / D-chiro-inositol 1-dehydrogenase: iolG (FBF35_02890), FBF35_02930.
* Starch <=> D-Glucose 1-phosphate. Starch + Orthophosphate <=> Amylose + D-Glucose 1-phosphate (R02111, EC 2.4.1.1). Catalysed by glycogen phosphorylase: FBF35_02785; 4-alpha-glucanotransferase: malQ (FBF35_04445).
* Starch <=> Maltose + Dextrin. Starch <=> Dextrin + Maltose (R02112, EC 3.2.1.1). Catalysed by alpha-amylase: FBF35_07985.
* Maltodextrin <=> Maltose. Maltodextrin + H2O <=> Maltose (R11262, EC 3.2.1.1). Catalysed by alpha-amylase: FBF35_07985.
* L-Homoserine <=> O-Succinyl-L-homoserine. Succinyl-CoA + L-Homoserine <=> CoA + O-Succinyl-L-homoserine (R01777, EC 2.3.1.46). Catalysed by homoserine O-acetyltransferase/O-succinyltransferase: FBF35_01535.
* O-Succinyl-L-homoserine <=> Succinate + L-Cystathionine. O-Succinyl-L-homoserine + L-Cysteine <=> L-Cystathionine + Succinate (R03260, EC 2.5.1.48). Catalysed by cystathionine gamma-synthase: FBF35_01245.
* Succinate <=> Succinyl-CoA. ATP + Succinate + CoA <=> ADP + Orthophosphate + Succinyl-CoA (R00405, EC 6.2.1.5). Catalysed by succinyl-CoA synthetase alpha subunit: sucD (FBF35_02420); succinyl-CoA synthetase beta subunit: sucC (FBF35_02415).
* Succinate <=> Fumarate. Quinone + Succinate <=> Hydroquinone + Fumarate (R02164, EC 1.3.5.1). Catalysed by succinate dehydrogenase flavoprotein subunit: FBF35_08490; succinate dehydrogenase iron-sulfur subunit: FBF35_08485; succinate dehydrogenase cytochrome b subunit: FBF35_08495.
* L-Threonine <=> Glycine. L-Threonine <=> Glycine + Acetaldehyde (R00751, EC 4.1.2.48). Catalysed by threonine aldolase: FBF35_02555.
* L-Threonine <=> 2-Oxobutanoate. L-Threonine <=> 2-Oxobutanoate + Ammonia (R00996, EC 4.3.1.19). Catalysed by threonine dehydratase: ilvA.
* Fe-coproporphyrin III <=> Coproporphyrin III. Fe-coproporphyrin III + 2 H+ <=> Coproporphyrin III + Fe2+ (R11329, EC 4.99.1.9). Catalysed by protoporphyrin/coproporphyrin ferrochelatase: FBF35_01240, FBF35_02515.
* Aminofructose 6-phosphate <=> Iminoerythrose 4-phosphate. Aminofructose 6-phosphate + D-Ribose 5-phosphate <=> Iminoerythrose 4-phosphate + Sedoheptulose 7-phosphate (R06590, EC 2.2.1.1). Catalysed by transketolase: FBF35_05465.
* AMP <=> ADP. ATP + AMP <=> 2 ADP (R00127, EC 2.7.4.3). Catalysed by adenylate kinase: FBF35_08640.
* IMP <=> 1-(5'-Phosphoribosyl)-5-formamido-4-imidazolecarboxamide. IMP + H2O <=> 1-(5'-Phosphoribosyl)-5-formamido-4-imidazolecarboxamide (R01127, EC 3.5.4.10). Catalysed by phosphoribosylaminoimidazolecarboxamide formyltransferase / IMP cyclohydrolase: purH (FBF35_02430).
* IMP <=> Xanthosine 5'-phosphate. IMP + NAD+ + H2O <=> Xanthosine 5'-phosphate + NADH + H+ (R01130, EC 1.1.1.205). Catalysed by IMP dehydrogenase: FBF35_08410, guaB (FBF35_08425).
* Xanthosine 5'-phosphate <=> Xanthine. Xanthosine 5'-phosphate + Diphosphate <=> Xanthine + 5-Phospho-alpha-D-ribose 1-diphosphate (R02142, EC 2.4.2.8). Catalysed by hypoxanthine phosphoribosyltransferase: hpt (FBF35_01575).
* Xanthosine 5'-phosphate <=> Xanthosine. Xanthosine 5'-phosphate + H2O <=> Xanthosine + Orthophosphate (R02719, EC 3.1.3.5). Catalysed by 5'-nucleotidase: FBF35_00240, FBF35_08400; 5'-nucleotidase: FBF35_09155.
* Xanthosine <=> Xanthine. Xanthosine + Orthophosphate <=> Xanthine + alpha-D-Ribose 1-phosphate (R02297, EC 2.4.2.1). Catalysed by purine-nucleoside phosphorylase: FBF35_03755; purine-nucleoside phosphorylase: deoD (FBF35_08360).
* L-Asparagine <=> L-Aspartate. L-Asparagine + H2O <=> L-Aspartate + Ammonia (R00485, EC 3.5.1.1). Catalysed by L-asparaginase: FBF35_02750.
* (S)-Lactate <=> Pyruvate. (S)-Lactate + NAD+ <=> Pyruvate + NADH + H+ (R00703, EC 1.1.1.27). Catalysed by L-lactate dehydrogenase: FBF35_06645.
* Ethanol <=> Acetaldehyde. Ethanol + NADP+ <=> Acetaldehyde + NADPH + H+ (R00746, EC 1.1.1.2). Catalysed by alcohol dehydrogenase (NADP+): FBF35_03850.
* 5-Phosphoribosylamine <=> 5-Phospho-alpha-D-ribose 1-diphosphate. 5-Phosphoribosylamine + Diphosphate + L-Glutamate <=> L-Glutamine + 5-Phospho-alpha-D-ribose 1-diphosphate + H2O (R01072, EC 2.4.2.14). Catalysed by amidophosphoribosyltransferase: purF (FBF35_09555).
* L-Leucine <=> 4-Methyl-2-oxopentanoate. L-Leucine + 2-Oxoglutarate <=> 4-Methyl-2-oxopentanoate + L-Glutamate (R01090, EC 2.6.1.42). Catalysed by branched-chain amino acid aminotransferase: FBF35_03635.
* alpha-D-Glucose <=> beta-D-Glucose (R01602, EC 5.1.3.3). Catalysed by aldose 1-epimerase: FBF35_04045.
* beta-D-Glucose <=> beta-D-Glucose 6-phosphate. ATP + beta-D-Glucose <=> ADP + beta-D-Glucose 6-phosphate (R01600, EC 2.7.1.2). Catalysed by glucokinase: FBF35_01925, FBF35_02125, FBF35_07130.
* beta-D-Glucose <=> beta-D-Glucose 6-phosphate. Polyphosphate + beta-D-Glucose <=> Polyphosphate + beta-D-Glucose 6-phosphate (R02187, EC 2.7.1.63). Catalysed by polyphosphate glucokinase: FBF35_04855, FBF35_08600.
* Apo-[acyl-carrier protein] <=> Acyl-carrier protein. CoA + Apo-[acyl-carrier protein] <=> Adenosine 3',5'-bisphosphate + Acyl-carrier protein (R01625, EC 2.7.8.7). Catalysed by holo-[acyl-carrier protein] synthase: FBF35_04410.
* alpha-D-Glucose <=> alpha-D-Glucose 6-phosphate. ATP + alpha-D-Glucose <=> ADP + alpha-D-Glucose 6-phosphate (R01786, EC 2.7.1.2). Catalysed by glucokinase: FBF35_01925, FBF35_02125, FBF35_07130.
* alpha-D-Glucose <=> alpha-D-Glucose 6-phosphate. Polyphosphate + alpha-D-Glucose <=> Polyphosphate + alpha-D-Glucose 6-phosphate (R02189, EC 2.7.1.63). Catalysed by polyphosphate glucokinase: FBF35_04855, FBF35_08600.
* Prunasin <=> Mandelonitrile. Prunasin + H2O <=> Mandelonitrile + D-Glucose (R02558, EC 3.2.1.21). Catalysed by beta-glucosidase: FBF35_04470, FBF35_08775.
* Prunasin <=> Amygdalin. Prunasin + D-Glucose <=> Amygdalin + H2O (R02985, EC 3.2.1.21). Catalysed by beta-glucosidase: FBF35_04470, FBF35_08775.
* 5-Phosphoribosylamine <=> 5'-Phosphoribosylglycinamide. ATP + 5-Phosphoribosylamine + Glycine <=> ADP + Orthophosphate + 5'-Phosphoribosylglycinamide (R04144, EC 6.3.4.13). Catalysed by phosphoribosylamine---glycine ligase: purD (FBF35_09400).
* 5'-Phosphoribosyl-N-formylglycinamide <=> 2-(Formamido)-N1-(5'-phosphoribosyl)acetamidine. ATP + 5'-Phosphoribosyl-N-formylglycinamide + L-Glutamine + H2O <=> ADP + Orthophosphate + 2-(Formamido)-N1-(5'-phosphoribosyl)acetamidine + L-Glutamate (R04463, EC 6.3.5.3). Catalysed by phosphoribosylformylglycinamidine synthase subunit PurS: FBF35_09390; phosphoribosylformylglycinamidine synthase subunit PurQ / glutaminase: purQ; phosphoribosylformylglycinamidine synthase subunit PurL: purL (FBF35_09380).
* 2-(Formamido)-N1-(5'-phosphoribosyl)acetamidine <=> Aminoimidazole ribotide. ATP + 2-(Formamido)-N1-(5'-phosphoribosyl)acetamidine <=> ADP + Orthophosphate + Aminoimidazole ribotide (R04208, EC 6.3.3.1). Catalysed by phosphoribosylformylglycinamidine cyclo-ligase: FBF35_09550.
* Aminoimidazole ribotide <=> 5-Carboxyamino-1-(5-phospho-D-ribosyl)imidazole. ATP + Aminoimidazole ribotide + HCO3- <=> ADP + Orthophosphate + 5-Carboxyamino-1-(5-phospho-D-ribosyl)imidazole (R07404, EC 6.3.4.18). Catalysed by 5-(carboxyamino)imidazole ribonucleotide synthase: FBF35_07880.
* 5-Carboxyamino-1-(5-phospho-D-ribosyl)imidazole <=> 1-(5-Phospho-D-ribosyl)-5-amino-4-imidazolecarboxylate (R07405, EC 5.4.99.18). Catalysed by 5-(carboxyamino)imidazole ribonucleotide mutase: purE (FBF35_07875).
* 1-(5-Phospho-D-ribosyl)-5-amino-4-imidazolecarboxylate <=> 1-(5'-Phosphoribosyl)-5-amino-4-(N-succinocarboxamide)-imidazole. ATP + 1-(5-Phospho-D-ribosyl)-5-amino-4-imidazolecarboxylate + L-Aspartate <=> ADP + Orthophosphate + 1-(5'-Phosphoribosyl)-5-amino-4-(N-succinocarboxamide)-imidazole (R04591, EC 6.3.2.6). Catalysed by phosphoribosylaminoimidazole-succinocarboxamide synthase: FBF35_09395.
* 1-(5'-Phosphoribosyl)-5-amino-4-(N-succinocarboxamide)-imidazole <=> 1-(5'-Phosphoribosyl)-5-amino-4-imidazolecarboxamide. 1-(5'-Phosphoribosyl)-5-amino-4-(N-succinocarboxamide)-imidazole <=> Fumarate + 1-(5'-Phosphoribosyl)-5-amino-4-imidazolecarboxamide (R04559, EC 4.3.2.2). Catalysed by adenylosuccinate lyase: purB (FBF35_09995).
* 1-(5'-Phosphoribosyl)-5-amino-4-imidazolecarboxamide <=> 1-(5'-Phosphoribosyl)-5-formamido-4-imidazolecarboxamide. 10-Formyltetrahydrofolate + 1-(5'-Phosphoribosyl)-5-amino-4-imidazolecarboxamide <=> Tetrahydrofolate + 1-(5'-Phosphoribosyl)-5-formamido-4-imidazolecarboxamide (R04560, EC 2.1.2.3). Catalysed by phosphoribosylaminoimidazolecarboxamide formyltransferase / IMP cyclohydrolase: purH.
* 5'-Phosphoribosylglycinamide <=> 5'-Phosphoribosyl-N-formylglycinamide. Formate + ATP + 5'-Phosphoribosylglycinamide <=> ADP + Orthophosphate + 5'-Phosphoribosyl-N-formylglycinamide (R06974, EC 6.3.1.21). Catalysed by phosphoribosylglycinamide formyltransferase 2: purT (FBF35_05525).
* 2-Octaprenyl-6-methoxy-1,4-benzoquinone <=> 2-Octaprenyl-3-methyl-6-methoxy-1,4-benzoquinone. 2-Octaprenyl-6-methoxy-1,4-benzoquinone + S-Adenosyl-L-methionine <=> 2-Octaprenyl-3-methyl-6-methoxy-1,4-benzoquinone + S-Adenosyl-L-homocysteine (R04990). Catalysed by demethylmenaquinone methyltransferase / 2-methoxy-6-polyprenyl-1,4-benzoquinol methylase: FBF35_01885.
* Very-long-chain acyl-CoA <=> Very-long-chain alpha-carboxyacyl-CoA. ATP + Very-long-chain acyl-CoA + HCO3- <=> ADP + Orthophosphate + Very-long-chain alpha-carboxyacyl-CoA (R13256, EC 6.4.1.-). Catalysed by acetyl-CoA/propionyl-CoA/long-chain acyl-CoA carboxylase, biotin carboxylase, biotin carboxyl carrier protein: FBF35_04425.
* Links Sinigrin and Sinigrin-6-phosphate. Sinigrin + Protein N(pi)-phospho-L-histidine <=> Sinigrin-6-phosphate + Protein histidine (R13791, EC 2.7.1.-). Catalysed by beta-glucoside PTS system EIICBA component: FBF35_03610.
* UDP-glucose <=> D-Glucose 1-phosphate. UTP + D-Glucose 1-phosphate <=> Diphosphate + UDP-glucose (R00289, EC 2.7.7.9). Catalysed by UTP--glucose-1-phosphate uridylyltransferase: FBF35_08865.
* D-Fructose <=> D-Fructose 6-phosphate. ATP + D-Fructose <=> ADP + D-Fructose 6-phosphate (R00760, EC 2.7.1.4). Catalysed by fructokinase: FBF35_06095, FBF35_08080.
* Sucrose <=> D-Fructose. Sucrose + H2O <=> D-Fructose + D-Glucose (R00801, EC 3.2.1.26). Catalysed by beta-fructofuranosidase: FBF35_02355.
* (S)-3-Methyl-2-oxopentanoic acid + Enzyme N6-(lipoyl)lysine <=> [Dihydrolipoyllysine-residue (2-methylpropanoyl)transferase] S-(2-methylbutanoyl)dihydrolipoyllysine + CO2 (R04225, EC 1.2.4.4). Catalysed by 2-oxoisovalerate dehydrogenase E1 component: FBF35_02265.
* Enzyme N6-(dihydrolipoyl)lysine + NAD+ <=> Enzyme N6-(lipoyl)lysine + NADH + H+ (R07618, EC 1.8.1.4). Catalysed by dihydrolipoyl dehydrogenase: lpdA.

Other genes on the map:
* FBF35_01435: pyruvate, phosphate dikinase [K01006; EC 2.7.9.1]

Modules complete in this genome:
* Valine/isoleucine biosynthesis, pyruvate => valine / 2-oxobutanoate => isoleucine (M00019)
* Cysteine biosynthesis, serine => cysteine (M00021)
* Threonine biosynthesis, aspartate => homoserine => threonine (M00018)
* Leucine biosynthesis, 2-oxoisovalerate => 2-oxoisocaproate (M00432)
* dTDP-L-Rha biosynthesis, Glc-1P => dTDP-L-Rha (M00793)

Related pathways:
* Glycolysis / Gluconeogenesis; Citrate cycle (TCA cycle); Pentose phosphate pathway; Ubiquinone and other terpenoid-quinone biosynthesis; Arginine biosynthesis; Purine metabolism; Alanine, aspartate and glutamate metabolism; Glycine, serine and threonine metabolism; Monobactam biosynthesis; Cysteine and methionine metabolism; Valine, leucine and isoleucine degradation; Valine, leucine and isoleucine biosynthesis; Lysine biosynthesis; Carbapenem biosynthesis; Histidine metabolism; Phenylalanine, tyrosine and tryptophan biosynthesis; Novobiocin biosynthesis; Cyanoamino acid metabolism; Starch and sucrose metabolism; Streptomycin biosynthesis; Polyketide sugar unit biosynthesis; Acarbose and validamycin biosynthesis; Glycerophospholipid metabolism; Glyoxylate and dicarboxylate metabolism; Butanoate metabolism; Riboflavin metabolism; Pantothenate and CoA biosynthesis; Porphyrin metabolism; Terpenoid backbone biosynthesis; Biosynthesis of various plant secondary metabolites
